Cardiolipin Biosynthesis CL(22:5(7Z,10Z,13Z,16Z,19Z)/18:4(6Z,9Z,12Z,15Z)/20:3(11Z,14Z,17Z)/22:5(4Z,7Z,10Z,13Z,16Z)) (SMP0244949)

Organism: Homo sapiens
Category: Metabolite Pathway / Metabolic

Description
Cardiolipin (CL) is an important component of the inner mitochondrial membrane where it constitutes about 20% of the total lipid composition. It is essential for the optimal function of numerous enzymes that are involved in mitochondrial energy metabolism (Wikipedia). Cardiolipin biosynthesis occurs mainly in the mitochondria, but there also exists an alternative synthesis route for CDP-diacylglycerol that takes place in the endoplasmic reticulum. This second route may supplement this pathway. All membrane-localized enzymes are coloured dark green in the image. First, dihydroxyacetone phosphate (or glycerone phosphate) from glycolysis is used by the cytosolic enzyme glycerol-3-phosphate dehydrogenase [NAD(+)] to synthesize sn-glycerol 3-phosphate. Second, the mitochondrial outer membrane enzyme glycerol-3-phosphate acyltransferase esterifies an acyl-group to the sn-1 position of sn-glycerol 3-phosphate to form 1-acyl-sn-glycerol 3-phosphate (lysophosphatidic acid or LPA). Third, the enzyme 1-acyl-sn-glycerol-3-phosphate acyltransferase converts LPA into phosphatidic acid (PA or 1,2-diacyl-sn-glycerol 3-phosphate) by esterifying an acyl-group to the sn-2 position of the glycerol backbone. PA is then transferred to the inner mitochondrial membrane to continue cardiolipin synthesis. Fourth, magnesium-dependent phosphatidate cytidylyltransferase catalyzes the conversion of PA into CDP-diacylglycerol. Fifth, CDP-diacylglycerol--glycerol-3-phosphate 3-phosphatidyltransferase synthesizes phosphatidylglycerophosphate (PGP). Sixth, phosphatidylglycerophosphatase and protein-tyrosine phosphatase dephosphorylates PGP to form phosphatidylglycerol (PG). Last, cardiolipin synthase catalyzes the synthesis of cardiolipin by transferring a phosphatidyl group from a second CDP-diacylglycerol to PG. It requires a divalent metal cation cofactor.

Reactions among these elements
1. Dihydroxyacetone phosphate + NADH => Glycerol 3-phosphate + NAD; catalysed by Glycerol-3-phosphate dehydrogenase [NAD(+)], cytoplasmic (GPD1)
2. Clupanodonoyl-CoA + Glycerol 3-phosphate => Coenzyme A + LysoPA(22:5(7Z,10Z,13Z,16Z,19Z)/0:0); catalysed by Glycerol-3-phosphate acyltransferase (GPAM)

Proteins
Glycerol-3-phosphate dehydrogenase [NAD(+)], cytoplasmic (GPD1, P21695); 1-Acyl-sn-glycerol-3-phosphate acyltransferase epsilon (AGPAT5, Q9NUQ2); Phosphatidate cytidylyltransferase 2 (CDS2, O95674); CDP-diacylglycerol--glycerol-3-phosphate 3-phosphatidyltransferase, mitochondrial (PGS1, Q32NB8); Phosphatidylglycerophosphatase and protein-tyrosine phosphatase 1 (PTPMT1, Q8WUK0); Cardiolipin synthase (CRLS1, Q9UJA2); Glycerol-3-phosphate acyltransferase

Genes in the diagram
GPAM

Metabolites
Clupanodonoyl-CoA; Coenzyme A; Cytidine monophosphate; Cytidine triphosphate; Dihydroxyacetone phosphate; Glycerol 3-phosphate; Hydrogen Ion; LysoPA(22:5(7Z,10Z,13Z,16Z,19Z)/0:0); NAD; NADH; PA(22:5(7Z,10Z,13Z,16Z,19Z)/18:4(6Z,9Z,12Z,15Z)); PG(16:0/16:0); Phosphate; Pyrophosphate; Stearidonoyl-CoA; Water

References
PMID 16678169, PMID 21173190, PMID 22409430, PMID 18238778, PMID 16460752, PMID 24549054, PMID 7772607, PMID 14702039, PMID 17974005